One subsystem of 450.90 (emmamglass/PATHGENN), a genome-scale metabolic model of Legionella longbeachae: 23 reactions and 36 genes.
The model file names no subsystems; reactions are grouped by the subsystem or pathway that their identifiers have in BiGG, VMH, KEGG or MetaCyc, so a group may be only a fragment of its pathway.
Identifiers like llo:LLO_1570 are KEGG genes, often of other species, which seem to stand in for this genome's matching genes.

1. ALCOHOL-DEHYDROG-RXN, EC 1.1.1.1, 1.1.1.71
   Ethanol + NAD <=> Acetaldehyde + NADH + H+  (cytosol)
   Genes: llo:LLO_1570 or efq:DR75_2149 or esi:Exig_1536 or llo:LLO_2480 or rle:RL3344 or hya:HY04AAS1_1631

2. Aldehyde Dehydrogenase, Putative (Aldh), EC 1.2.1.3, 1.2.1.5
   H2O + NAD + Acetaldehyde <=> NADH + Acetate + 2 H+  (cytosol)
   Genes: llo:LLO_2332 or llo:LLO_2488

3. Acetyl-Coa Synthetase, EC 6.2.1.1
   ATP + CoA + Acetate => PPi + AMP + Acetyl-CoA + H+  (cytosol)
   Genes: lok:Loa_02491 or llo:LLO_3273

4. DIHYDLIPACETRANS-RXN, EC 2.3.1.12
   Dihydrolipoamide + Acetyl-CoA <=> CoA + S-Acetyldihydrolipoamide  (cytosol)
   Genes: llo:LLO_1517 or dgi:Desgi_4178 or llo:LLO_1760

5. 2-(alpha-Hydroxyethyl)thiamine diphosphate:lipoamide, EC 1.2.4.1
   Lipoamide + 2-Hydroxyethyl-ThPP <=> TPP + S-Acetyldihydrolipoamide  (cytosol)
   Genes: llo:LLO_1519 or llo:LLO_1518 or llo:LLO_1761

6. pyruvate dehydrogenase E1 component alpha subunit, EC 1.2.4.1, 2.2.1.6, 4.1.1.1
   TPP + Pyruvate + H+ => 2-Hydroxyethyl-ThPP + CO2  (cytosol)
   Genes: llo:LLO_1519 or llo:LLO_1518 or llo:LLO_3139 or llo:LLO_1761 or rub:GBA63_11955

7. pyruvate synthase, EC 1.2.7.-, 1.2.7.1
   CoA + Pyruvate + 2 Oxidizedferredoxin <=> CO2 + Acetyl-CoA + H+ + 2 Reducedferredoxin  (cytosol)
   Genes: llo:LLO_1948 or llo:LLO_1949

8. ATP:alpha-D-glucose 6-phosphotransferase, EC 2.7.1.1, 2.7.1.2
   ATP + ALPHA-D-GLUCOSE <=> 6-O-phosphonato-alpha-D-glucopyranose + ADP + H+  (cytosol)
   Genes: llo:LLO_2804

9. RXN-6182, EC 5.3.1.9
   6-O-phosphonato-alpha-D-glucopyranose <=> 6-O-phosphonato-beta-D-fructofuranose  (cytosol)
   Genes: llo:LLO_0884

10. 6-phosphofructokinase, EC 2.7.1.11
   ATP + 6-O-phosphonato-beta-D-fructofuranose <=> ADP + H+ + 1,6-di-O-phosphonato-beta-D-fructofuranose  (cytosol)
   Genes: llo:LLO_1234

11. 1,6-Diphosphofructose aldolase, EC 4.1.2.13
   1,6-di-O-phosphonato-beta-D-fructofuranose <=> Glycerone-phosphate + Glyceraldehyde3-phosphate  (cytosol)
   Genes: llo:LLO_2717

12. Triosephosphate Isomerase, EC 5.3.1.1
   Glyceraldehyde3-phosphate <=> Glycerone-phosphate  (cytosol)
   Genes: llo:LLO_0275

13. D-glyceraldehyde 3-phosphate:NADP+ oxidoreductase, EC 1.2.1.9
   H2O + NADP + Glyceraldehyde3-phosphate <=> NADPH + 2 H+ + 3-Phosphoglycerate  (cytosol)
   Genes: ttr:Tter_1239

14. 2-Phospho-D-glycerate 2,3-phosphomutase, EC 5.4.2.1, 5.4.2.11, 5.4.2.12
   3-Phosphoglycerate <=> 2-Phospho-D-glycerate  (cytosol)
   Genes: lsh:CAB17_03325 or llo:LLO_2692

15. 14-3-2-protein, EC 4.2.1.11
   2-Phospho-D-glycerate <=> H2O + Phosphoenolpyruvate  (cytosol)
   Genes: llo:LLO_2520

16. ATP:pyruvate 2-O-phosphotransferase, EC 2.7.1.40
   ADP + Phosphoenolpyruvate + H+ <=> ATP + Pyruvate  (cytosol)
   Genes: llo:LLO_3264

17. 3-PGK, EC 2.7.2.3
   ATP + 3-Phosphoglycerate <=> ADP + 1,3-Bisphospho-D-glycerate  (cytosol)
   Genes: llo:LLO_3263

18. 3-phosphoglyceraldehyde dehydrogenase, EC 1.2.1.12, 1.2.1.59
   NAD + Phosphate + Glyceraldehyde3-phosphate <=> NADH + H+ + 1,3-Bisphospho-D-glycerate  (cytosol)
   Genes: llo:LLO_3262

19. Glucokinase, EC 2.7.1.1, 2.7.1.2
   ATP + beta-D-Glucose <=> ADP + H+ + beta-D-Glucose 6-phosphate  (cytosol)
   Genes: llo:LLO_2804

20. Glucose-6-Phosphate Isomerase, EC 5.1.3.15, 5.3.1.9
   D-glucose-6-phosphate <=> beta-D-Glucose 6-phosphate  (cytosol)
   Genes: llo:LLO_0884 or srh:BAY15_0072 or stek:AXG53_18125

21. Glucose-6-Phosphate Isomerase, EC 5.3.1.9
   beta-D-Glucose 6-phosphate <=> D-fructose-6-phosphate  (cytosol)
   Genes: llo:LLO_0884

22. Enzyme N6-(Dihydrolipoyl)Lysine:Nad+ Oxidoreductase; Dihydrolipoyl Dehydrogenase, EC 1.8.1.4
   Dihydrolipoamide-E + NAD <=> NADH + H+ + Enzyme N6-(lipoyl)lysine  (cytosol)
   Genes: llo:LLO_1759

23. Phosphoglucomutase, EC 5.4.2.2, 5.4.2.5
   Glucose-1-phosphate <=> D-glucose-6-phosphate  (cytosol)
   Genes: salx:SALLE_v1c03860

Genes: llo:LLO_1570, efq:DR75_2149, esi:Exig_1536, llo:LLO_2480, rle:RL3344, hya:HY04AAS1_1631, llo:LLO_0275, llo:LLO_1519, llo:LLO_1518, llo:LLO_3139, llo:LLO_1761, rub:GBA63_11955, llo:LLO_3264, llo:LLO_2804, llo:LLO_2717, lok:Loa_02491, llo:LLO_3273, ttr:Tter_1239, lsh:CAB17_03325, llo:LLO_2692, llo:LLO_0884, srh:BAY15_0072, stek:AXG53_18125, llo:LLO_2332, llo:LLO_2488, llo:LLO_2520, llo:LLO_1517, dgi:Desgi_4178, llo:LLO_1760, llo:LLO_1759, salx:SALLE_v1c03860, llo:LLO_3262, llo:LLO_3263, llo:LLO_1948, llo:LLO_1949, llo:LLO_1234

Subsystem: Glycolysis / Gluconeogenesis